2775506928_genes (wtscott31/megasphaera-mjr8396c-gem): ethylene glycol biosynthesis (engineered)
Organism: an organism or community that the file does not name
8 reactions and 14 genes.

1. Ethanol:NADP+ oxidoreductase, EC 1.1.1.2
   NADP + Ethanol <-> H+ + NADPH + Acetaldehyde  (cytosol)
   Genes: 2776381498 or 2776381810 or 2776382851 or 2776382938 or 2776382940 or 2776383206

2. Glycerol:NADP+ oxidoreductase, EC 1.1.1.21
   NADP + Glycerol <-> H+ + NADPH + D-Glyceraldehyde  (cytosol)
   Genes: 2776381394 or 2776381395 or 2776381498 or 2776381810 or 2776382137 or 2776382851 or 2776382938 or 2776382940 or 2776383206 or 2776383433

3. 2-dehydro-3-deoxy-L-pentonate glycolaldehyde-lyase (pyruvate-forming), EC 4.1.2.28
   2-Dehydro-3-deoxy-L-pentonate <-> Pyruvate + Glycolaldehyde  (cytosol)
   Genes: 2776381459

4. 2-dehydro-3-deoxy-D-pentonate glycolaldehyde-lyase (pyruvate-forming), EC 4.1.2.28
   2-Dehydro-3-deoxy-D-xylonate <-> Pyruvate + Glycolaldehyde  (cytosol)
   Genes: 2776381459

5. (R)-Mevalonate:NADP+ oxidoreductase, EC 1.1.1.2
   NADPH + Mevaldate -> NADP + Mevalonic acid  (cytosol)
   Genes: 2776381498 or 2776381810 or 2776382851 or 2776382938 or 2776382940 or 2776383206

6. D-Xylonate hydro-lyase, EC 4.2.1.82
   D-Xylonate -> H2O + 2-Dehydro-3-deoxy-D-xylonate  (cytosol)
   Genes: 2776381224 or 2776381462 or 2776381464

7. indole-3-ethanol:NADP+ oxidoreductase, EC 1.1.1.2
   NADP + Tryptophol <-> H+ + NADPH + Indoleacetaldehyde  (cytosol)
   Genes: 2776381498 or 2776381810 or 2776382851 or 2776382938 or 2776382940 or 2776383206

8. 6-Hydroxyhexanoate:NADP+ oxidoreductase, EC 1.1.1.2
   NADP + 6-Hydroxyhexanoate <-> H+ + NADPH + 6-Oxohexanoate  (cytosol)
   Genes: 2776381498 or 2776381810 or 2776382851 or 2776382938 or 2776382940 or 2776383206

Genes: 2776381498, 2776381810, 2776382851, 2776382938, 2776382940, 2776383206, 2776381394, 2776381395, 2776382137, 2776383433, 2776381459, 2776381224, 2776381462, 2776381464